Lipopolysaccharide biosynthesis in Helicobacter pylori F32
Subsystem of AGORA2 Helicobacter pylori F32, a genome-scale metabolic model of Helicobacter pylori F32, version 2.01. It holds 31 reactions and 21 genes.
Reactions are grouped by the subsystem they have in other AGORA2 strains.

1. 3-deoxy-D-manno-octulosonic-acid 8-phosphate synthease, reversible (KDOPSr), EC 2.5.1.55
   D-Arabinose 5-phosphate + H2O + Phosphoenolpyruvate ⇌ 3-Deoxy-D-manno-octulosonate 8-phosphate + phosphate  (cytoplasm)
   Genes: HPF32_RS00015

2. 3-deoxy-manno-octulosonate-8-phosphatase (KDOPP), EC 3.1.3.45
   H2O + 3-Deoxy-D-manno-octulosonate 8-phosphate → 3-Deoxy-D-manno-2-octulosonate + phosphate  (cytoplasm)
   Genes: WP_000593761.1 or HPF32_RS07615

3. 3-deoxy-manno-octulosonate cytidylyltransferase (KDOCT2), EC 2.7.7.38
   CTP + 3-Deoxy-D-manno-2-octulosonate → CMP-3-deoxy-D-manno-octulosonate + Diphosphate  (cytoplasm)
   Genes: HPF32_RS01225 or HPF32_RS01140 or WP_000656932.1 or HPF32_RS06685

4. 3-deoxy-D-manno-octulosonic acid transferase (CDOSKT), EC 2.4.99.13
   CMP-3-deoxy-D-manno-octulosonate + KDO-lipid IV(A) ⇌ CMP + H+ + KDO(2)-lipid IV(A)  (cytoplasm)

5. Endotoxin Synthesis (lauroyl transferase) (EDTXS1), EC 2.3.1.-
   Dodecanoyl-ACP (n-C12:0ACP) + KDO(2)-lipid IV(A) → acyl carrier protein + KDO(2)-lipid IV(A) with laurate  (cytoplasm)
   Genes: HPF32_RS01475

6. Endotoxin Synthesis (myristoyl transferase) (EDTXS2), EC 2.3.1.-
   KDO(2)-lipid IV(A) with laurate + Myristoyl-ACP (n-C14:0ACP) → acyl carrier protein + KDO(2)-lipid (A)  (cytoplasm)

7. heptosyltransferase I (LPS core synthesis) (HEPT1), EC 2.4.1.-
   ADP-L-glycero-D-manno-heptose + KDO(2)-lipid (A) → ADP + H+ + heptosyl-kdo2-lipidA  (cytoplasm)
   Genes: HPF32_RS01470 or WP_000686374.1

8. heptosyltransferase II (LPS core synthesis) (HEPT2), EC 2.4.1.-
   ADP-L-glycero-D-manno-heptose + heptosyl-kdo2-lipidA → ADP + H+ + heptosyl-heptosyl-kdo2-lipidA  (cytoplasm)
   Genes: HPF32_RS06260 or HPF32_RS05765

9. LPS heptose kinase I (LPS core synthesis) (HEPK1), EC 2.7.1.166
   ATP + heptosyl-heptosyl-kdo2-lipidA → ADP + H+ + phospho-heptosyl-heptosyl-kdo2-lipidA  (cytoplasm)

10. heptosyltransferase III (LPS core synthesis) (HEPT3), EC 2.4.1.-
   ADP-L-glycero-D-manno-heptose + phospho-heptosyl-heptosyl-kdo2-lipidA → ADP + H+ + heptosyl-phospho-heptosyl-heptosyl-kdo2-lipidA  (cytoplasm)

11. LPS heptose kinase II (LPS core synthesis) (HEPK2), EC 2.7.1.167
   ATP + heptosyl-phospho-heptosyl-heptosyl-kdo2-lipidA → ADP + H+ + phospho-heptosyl-phospho-heptosyl-heptosyl-kdo2-lipidA  (cytoplasm)

12. 3-deoxy-D-manno-octulosonic acid transferase III (LPS core biosynthesis) (MOAT3C), EC 2.4.99.12
   CMP-3-deoxy-D-manno-octulosonate + phospho-heptosyl-phospho-heptosyl-heptosyl-kdo2-lipidA → CMP + H+ + kdo-phospho-heptosyl-phospho-heptosyl-heptosyl-kdo2-lipidA  (cytoplasm)

13. rhamnosyltransferase I (LPS core biosynthesis) (RHAT1), EC 2.4.1.-
   dTDP-L-rhamnose + kdo-phospho-heptosyl-phospho-heptosyl-heptosyl-kdo2-lipidA → dTDP + H+ + inner core oligosaccharide lipid A (E coli)  (cytoplasm)

14. glucosyltransferase I (LPS core synthesis) (GLCTR1), EC 2.4.1.-
   inner core oligosaccharide lipid A (E coli) + UDPglucose → glucosyl-inner core oligosaccharide lipid A + H+ + UDP  (cytoplasm)

15. galactosyltransferase I (LPS core synthesis) (GALT1), EC 2.4.1.-
   glucosyl-inner core oligosaccharide lipid A + UDPglucose → galactosyl-glucosyl-inner core oligosaccharide lipid A + H+ + UDP  (cytoplasm)

16. glucosyltransferase II (LPS core synthesis) (GLCTR2), EC 2.4.1.-
   galactosyl-glucosyl-inner core oligosaccharide lipid A + UDPglucose → glucosyl-galactosyl-glucosyl-inner core oligosaccharide lipid A + H+ + UDP  (cytoplasm)

17. glucosyltransferase III (LPS core synthesis) (GLCTR3), EC 2.4.1.-
   glucosyl-galactosyl-glucosyl-inner core oligosaccharide lipid A + UDPglucose → glucosyl-glucosyl-galactosyl-glucosyl-inner core oligosaccharide lipid A + H+ + UDP  (cytoplasm)

18. heptosyltransferase IV (LPS core synthesis) (HEPT4), EC 2.4.1.56
   ADP-L-glycero-D-manno-heptose + glucosyl-glucosyl-galactosyl-glucosyl-inner core oligosaccharide lipid A → ADP + core oligosaccharide lipid A + H+  (cytoplasm)

19. 3-deoxy-D-manno-octulosonic acid transferase (MOAT), EC 2.4.99.12
   CMP-3-deoxy-D-manno-octulosonate + 2,3,23-Tetrakis(beta-hydroxymyristoyl)-D-glucosaminyl-1,6-beta-D-glucosamine 1,4-bisphosphate → CMP + H+ + KDO-lipid IV(A)  (cytoplasm)

20. 3-Deoxy-D-manno-octulosonate synthase (KDOS), EC 4.1.2.23
   D-Arabinose + Pyruvate → 3-Deoxy-D-manno-2-octulosonate  (cytoplasm)

21. sedoheptulose 7-phosphate isomerase (reversible) (S7PIr), EC 5.3.1.-
   Sedoheptulose 7-phosphate ⇌ D-Glycero-D-manno-heptose 7-phosphate  (cytoplasm)

22. D-glycero-D-manno-heptose 7-phosphate kinase (GMHEPK), EC 2.7.1.167, 2.7.7.70
   ATP + D-Glycero-D-manno-heptose 7-phosphate → ADP + D-Glycero-D-manno-heptose 1,7-bisphosphate + H+  (cytoplasm)

23. D-glycero-D-manno-heptose 1,7-bisphosphate phosphatase (GMHEPPA), EC 3.1.3.82, 3.1.3.83
   D-Glycero-D-manno-heptose 1,7-bisphosphate + H2O → D-Glycero-D-manno-heptose 1-phosphate + phosphate  (cytoplasm)
   Genes: HPF32_RS04230

24. D-glycero-D-manno-hepose 1-phosphate adenyltransferase (GMHEPAT), EC 2.7.1.167, 2.7.7.70
   ATP + D-Glycero-D-manno-heptose 1-phosphate + H+ → ADP-D-glycero-D-manno-heptose + Diphosphate  (cytoplasm)

25. ADP-D-glycero-D-manno-heptose epimerase (AGMHE), EC 5.1.3.20
   ADP-D-glycero-D-manno-heptose → ADP-L-glycero-D-manno-heptose  (cytoplasm)
   Genes: HPF32_RS04225

26. dTDP-4-dehydrorhamnose reductase, reversible (TDPDRRr), EC 1.1.1.133
   dTDP-4-dehydro-6-deoxy-L-mannose(2-) + H+ + NADPH ⇌ dTDP-L-rhamnose + NADP+  (cytoplasm)

27. UDP-3-O-acetylglucosamine deacetylase (UHGADA), EC 3.5.1.108
   H2O + UDP-3-O-(3-hydroxytetradecanoyl)-N-acetylglucosamine → Acetate + UDP-3-O-(3-hydroxytetradecanoyl)-D-glucosamine  (cytoplasm)
   Genes: WP_000815201.1 or HPF32_RS04665

28. UDP-3-O-(3-hydroxymyristoyl)glucosamine acyltransferase (U23GAAT), EC 2.3.1.191
   (R)-3-Hydroxytetradecanoyl-[acyl-carrier protein] + UDP-3-O-(3-hydroxytetradecanoyl)-D-glucosamine → acyl carrier protein + H+ + UDP-2,3-bis(3-hydroxytetradecanoyl)glucosamine  (cytoplasm)
   Genes: HPF32_RS01045

29. Lipid A disaccaride synthase (LPADSS), EC 2.4.1.182
   2,3-Bis(3-hydroxytetradecanoyl)-beta-D-glucosaminyl 1-phosphate + UDP-2,3-bis(3-hydroxytetradecanoyl)glucosamine → H+ + Lipid A Disaccharide + UDP  (cytoplasm)
   Genes: HPF32_RS04265 or WP_001142189.1

30. Tetraacyldisaccharide 4kinase (TDSK), EC 2.7.1.130
   ATP + Lipid A Disaccharide → ADP + H+ + 2,3,23-Tetrakis(beta-hydroxymyristoyl)-D-glucosaminyl-1,6-beta-D-glucosamine 1,4-bisphosphate  (cytoplasm)
   Genes: WP_000833958.1 or HPF32_RS05010

31. UDP-sugar hydrolase (USHD), EC 3.6.1.45
   H2O + UDP-2,3-bis(3-hydroxytetradecanoyl)glucosamine → 2 H+ + 2,3-Bis(3-hydroxytetradecanoyl)-beta-D-glucosaminyl 1-phosphate + UMP  (cytoplasm)

Genes: HPF32_RS04225, HPF32_RS01475, HPF32_RS04230, HPF32_RS01470, WP_000686374.1, HPF32_RS06260, HPF32_RS05765, HPF32_RS01225, HPF32_RS01140, WP_000656932.1, HPF32_RS06685, WP_000593761.1, HPF32_RS07615, HPF32_RS00015, HPF32_RS04265, WP_001142189.1, WP_000833958.1, HPF32_RS05010, HPF32_RS01045, WP_000815201.1, HPF32_RS04665